One subsystem of 386585.154 (emmamglass/ProbioticsAndWomensHealth), a genome-scale metabolic model of Escherichia coli O157:H7 str. Sakai: 27 reactions and 45 genes.
The model file names no subsystems; reactions are grouped by the subsystem or pathway that their identifiers have in BiGG, VMH, KEGG or MetaCyc, so a group may be only a fragment of its pathway.
The model names genes by KEGG entries, such as sur:STAUR_1759. These are probably homologs, not this organism's own genes.

reaction | equation | compartment | EC | gene rule | PMID
Lactose galactohydrolase | beta-Lactose + H2O <=> beta D-Galactose + ALPHA-D-GLUCOSE | cytosol | 3.2.1.108 | sur:STAUR_1759 or ece:Z0440 or ece:Z4429 or ece:Z4430 | -
Sucrose Alpha-Glucohydrolase | H2O + Sucrose <=> D-Fructose + ALPHA-D-GLUCOSE | cytosol | 3.2.1.10, 3.2.1.20, 3.2.1.26 | saca:FFV09_16835 or ecs:ECs3243 or kpj:N559_3834 or sna:Snas_3307 or etw:ECSP_0467 | -
Stachyose Fructohydrolase | Stachyose + H2O <=> Manninotriose + D-Fructose | cytosol | 3.2.1.26 | ecs:ECs3243 or kpj:N559_3834 | -
Raffinose Fructohydrolase | Melitose + H2O <=> Melibiose + D-Fructose | cytosol | 3.2.1.26 | ecs:ECs3243 or kpj:N559_3834 | -
Melibiose Galactohydrolase | H2O + Melibiose <=> alpha-D-Galactose + ALPHA-D-GLUCOSE | cytosol | 3.2.1.22 | ecs:ECs5101 | -
R06070 | H2O + Melitose <=> Sucrose + alpha-D-Galactose | cytosol | 3.2.1.-, 3.2.1.22 | ecs:ECs5101 | -
R03634 | H2O + Stachyose <=> Melitose + alpha-D-Galactose | cytosol | 3.2.1.22 | ecs:ECs5101 | -
Manninotriose Galactohydrolase | H2O + Manninotriose <=> Galactose + Melibiose | cytosol | 3.2.1.22 | ecs:ECs5101 | -
Galactosylglycerol Galactohydrolase | Galactosylglycerol + H2O <=> Glycerol + Galactose | cytosol | 3.2.1.22 | ecs:ECs5101 | -
Melibiitol Galactohydrolase | Melibiitol + H2O <=> Galactose + Sorbitol | cytosol | 3.2.1.22 | ecs:ECs5101 | -
Epimelibiose Galactohydrolase | Epimelibiose + H2O <=> D-Mannose + Galactose | cytosol | 3.2.1.22 | ecs:ECs5101 | -
3-O-Alpha-D-Galactosyl-1D-Myo-Inositol Galactohydrolase | Galactinol + H2O <=> Galactose + L-Inositol | cytosol | 3.2.1.22 | ecs:ECs5101 | -
ATP:D-galactose 1-phosphotransferase | ATP + Galactose <=> ADP + H+ + D-Galactose 1-phosphate | cytosol | 2.7.1.6 | eco:b0757 | -
UDPglucose:alpha-D-galactose-1-phosphate uridylyltransferase | D-Galactose 1-phosphate + UDP-glucose <=> UDP-galactose + Glucose-1-phosphate | cytosol | 2.7.7.12 | ece:Z0928 | -
4-epimerase | UDP-glucose <=> UDP-galactose | cytosol | 5.1.3.2 | nst:Nstercoris_01205 or mdn:JT25_008190 or ece:Z0929 or palg:HFP57_15710 or mmar:MODMU_1419 | -
Protein-N(pai)-phosphohistidine:sugar N(pai)-phosphotransferase | Dulcose + Protein N-pros-phosphohistidine <=> Galactitol 1-phosphate + Protein histidine | cytosol | 2.7.1.69 | ece:Z4876 or ece:Z4877 or ece:Z4875 or ecj:JW2076 or ece:Z3256 or eco:b2094 | -
Galactitol-1-phosphate:NAD oxidoreductase | NAD + Galactitol 1-phosphate <=> NADH + H+ + D-Tagatose 6-phosphate | cytosol | 1.1.1.-, 1.1.1.251 | eco:b2091 | -
rxn11877 | H2O + D-Galactosamine 6-phosphate <=> D-Tagatose 6-phosphate + NH3 | cytosol | 5.3.1.- | ebd:ECBD_0599 or ece:Z4497 | -
CTP:D-Tagatose 6-phosphate 1-phosphotransferase | CTP + D-Tagatose 6-phosphate <=> H+ + CDP + D-Tagatose 1,6-biphosphate | cytosol | 2.7.1.11 | eco:b3916 or ece:Z2752 | -
D-Tagatose 1,6-Bisphosphate D-Glyceraldehyde-3-Phosphate-Lyase (Glycerone-Phosphate-Forming) | D-Tagatose 1,6-biphosphate <=> Glycerone-phosphate + Glyceraldehyde3-phosphate | cytosol | 4.1.2.40 | ecs:ECs2898 or gog:C1280_13630 or ecs:ECs4010 or eco:b3137 or ecf:ECH74115_4828 or ecs:ECs2899 | -
ITP:D-Tagatose 6-phosphate 1-phosphotransferase | ITP + D-Tagatose 6-phosphate <=> H+ + IDP + D-Tagatose 1,6-biphosphate | cytosol | 2.7.1.11 | eco:b3916 or ece:Z2752 | -
UTP:D-Tagatose 6-phosphate 1-phosphotransferase | UTP + D-Tagatose 6-phosphate <=> UDP + H+ + D-Tagatose 1,6-biphosphate | cytosol | 2.7.1.11 | eco:b3916 or ece:Z2752 | -
ATP:D-tagatose-6-phosphate 1-phosphotransferase | ATP + D-Tagatose 6-phosphate <=> ADP + H+ + D-Tagatose 1,6-biphosphate | cytosol | 2.7.1.11, 2.7.1.144, 2.7.1.56 | eco:b3916 or ece:Z2752 | -
Protein-N(pai)-phosphohistidine:N-Acetyl-D-galactosamine N(pai)-phosphotransferase | N-Acetyl-beta-D-galactosamine + Protein N-pros-phosphohistidine <=> N-Acetyl-D-galactosamine 6-phosphate + Protein histidine | cytosol | 2.7.1.69 | ecs:ECs4012 or hpar:AL518_00365 or ece:Z4488 or ece:Z4487 or ecs:ECs4011 | -
N-Acetyl-D-galactosamine 6-phosphate amidohydrolase | N-Acetyl-D-galactosamine 6-phosphate + H2O <=> D-Galactosamine 6-phosphate + Acetate | cytosol | 3.5.1.25 | ece:Z4489 | -
Protein-N(Pai)-Phosphohistidine:D-Galactosamine N(Pai)-Phosphotransferase | D-Chondrosamine + Protein N-pros-phosphohistidine <=> D-Galactosamine 6-phosphate + Protein histidine | cytosol | 2.7.1.69 | hpar:AL518_00365 or ece:Z4492 or ece:Z4494 or ece:Z4488 or eco:b3139 | -
Protein-N(pai)-phosphohistidine:sugar N(pai)-phosphotransferase | beta-Lactose + Protein N-pros-phosphohistidine <=> Lactose-6-phosphate + Protein histidine | cytosol | 2.7.1.69 | csb:CLSA_c41100 or lalw:BTM29_01680 | -

Subsystem: Galactose metabolism